Reactions with no subsystem in an organism or community that the file does not name
Subsystem of SRR9275238.asm1 (Gibbons-Lab/2021_microbiome_course_data), a genome-scale metabolic model of an organism or community that the file does not name. It holds 44 reactions and 29 genes.

reaction | equation | compartment | EC | gene rule | PMID
Aryl alcohol dehydrogenase | NADH + Phenylacetaldehyde <=> NAD+ + Phenylethyl alcohol | cytosol | - | k141_44_106 | -
Phosphomethylpyrimidine synthase | 5-amino-1-(5-phospho-D-ribosyl)imidazole + S-Adenosyl-L-methionine => 4-Amino-2-methyl-5-phosphomethylpyrimidine + Carbon monoxide + 5'-Deoxyadenosine + Formate + H+ + L-Methionine | cytosol | - | k141_21_16 | -
4-amino-5-hydroxymethyl-2-methylpyrimidine 5-phosphotransferase (ATP) | 4-Amino-2-methyl-5-phosphomethylpyrimidine + ATP => 2-Methyl-4-amino-5-hydroxymethylpyrimidine diphosphate + ADP + H+ | cytosol | - | - | -
Biomass reaction | 0.000223 10-Formyltetrahydrofolate + 0.513689 L-Alanine + 0.000223 S-Adenosyl-L-methionine + 0.295792 L-Arginine + 0.241055 L-Asparagine + 0.241055 L-Aspartate + 54.1248 ATP + 0.005205 Calcium + 0.005205 Chloride + 0.000576 CoA + 0.0001 Co2+ + 0.133508 CTP + 0.000709 Copper + 0.09158 L-Cysteine + 0.026166 DATP + 0.027017 DCTP + 0.027017 DGTP + 0.026166 DTTP + 0.000223 FAD + 0.006715 Fe2+ + 0.007808 Iron (Fe3+) + 0.26316 L-Glutamine + 0.26316 L-Glutamate + 0.612638 Glycine + 0.215096 GTP + 48.6015 H2O + 0.094738 L-Histidine + 0.290529 L-Isoleucine + 0.195193 Potassium + 0.450531 L-Leucine + 0.343161 L-Lysine + 0.153686 L-Methionine + 0.008675 Magnesium + 0.000223 5,10-Methylenetetrahydrofolate + 0.000691 Manganese + 0.0001 Menaquinol 8 + 0.001831 NAD+ + 0.000447 NADP+ + 0.185265 L-Phenylalanine + 0.221055 L-Proline + 0.000223 Pyridoxal 5'-phosphate + 0.000223 Riboflavin C17H20N4O6 + 0.215792 L-Serine + 0.004338 Sulfate + 0.000223 5,6,7,8-Tetrahydrofolate + 0.000223 Thiamine diphosphate + 0.253687 L-Threonine + 0.056843 L-Tryptophan + 0.137896 L-Tyrosine + 0.1 Undecaprenyl-diphospho-N-acetylmuramoyl-(N-acetylglucosamine)-L-ala-D-glu-meso-2,6-diaminopimeloyl-D-ala-D-ala + 0.144104 UTP + 0.423162 L-Valine + 0.000341 Zinc => 53.95 ADP + 53.95 H+ + 53.9457 Phosphate + 0.773903 Diphosphate | cytosol | - | - | -
Phosphoribosylaminoimidazole carboxylase | 5-amino-1-(5-phospho-D-ribosyl)imidazole + ATP + CO2 + H2O => 5-Carboxyamino-1-(5-phospho-D-ribosyl)imidazole + ADP + 2 H+ + Phosphate | cytosol | - | k141_8_46 | -
Phosphoribosylaminoimidazole carboxymutase | 5-Carboxyamino-1-(5-phospho-D-ribosyl)imidazole => 5-amino-1-(5-phospho-D-ribosyl)imidazole-4-carboxylate | cytosol | - | k141_8_47 | -
Anthranilate synthase (NH3) | Chorismate + Ammonia => Anthranilate + H2O + Pyruvate | cytosol | - | k141_32_9 and k141_55_26 | -
Pyruvate acetaldehydetransferase (decarboxylating) | 2 H+ + Pyruvate + Thiamine diphosphate => 2-(alpha-Hydroxyethyl)thiamine diphosphate + CO2 | cytosol | - | k141_0_185 and k141_0_186 | -
2-aceto-2-hydroxybutanoate synthase | 2-(alpha-Hydroxyethyl)thiamine diphosphate + 2-Oxobutanoate => (S)-2-Aceto-2-hydroxybutanoate + H+ + Thiamine diphosphate | cytosol | - | k141_0_185 and k141_0_186 | -
PDC | 2-(alpha-Hydroxyethyl)thiamine diphosphate <=> Acetaldehyde + Thiamine diphosphate | cytosol | - | - | -
Acetolactate synthase | 2-(alpha-Hydroxyethyl)thiamine diphosphate + Pyruvate => (S)-2-Acetolactate + H+ + Thiamine diphosphate | cytosol | - | k141_0_185 and k141_0_186 | -
L-asparaginase | L-Asparagine + H2O => L-Aspartate + H+ + Ammonia | cytosol | - | k141_9_6 | -
L-aspartate oxidase (deaminating; oxaloacetate) | L-Aspartate + H2O + O2 => Hydrogen peroxide + H+ + Ammonia + Oxaloacetate | cytosol | - | k141_14_52 | -
Creatinine amidohydrolase | Creatinine + H2O => Creatine cytosol | cytosol | 3.5.2.10 | k141_46_43 | -
CTP synthase (NH3) | ATP + Ammonia + UTP => ADP + CTP + H+ + Phosphate | cytosol | - | k141_53_24 | -
Cysteine lyase (nadph) | L-Cysteine + H+ + NADPH => L-Alanine + Hydrogen sulfide + NADP+ | cytosol | - | k141_53_19 | -
FGFT | N2-Formyl-N1-(5-phospho-D-ribosyl)glycinamide + 2 H+ + 5,6,7,8-Tetrahydrofolate => N1-(5-Phospho-D-ribosyl)glycinamide + H2O + 5,10-Methenyltetrahydrofolate | cytosol | - | k141_8_21 | -
Aldose 1 epimerase | D-Galactose <=> Alpha D galactose | cytosol | - | - | -
Galactokinase | Alpha D galactose + ATP => ADP + Alpha-D-Galactose 1-phosphate + H+ | cytosol | - | k141_45_52 | -
Glutamine synthetase | ATP + L-Glutamate + Ammonia => ADP + L-Glutamine + Phosphate | cytosol | - | k141_12_11 | -
Glutamyl tRNA synthetase | ATP + L-Glutamate + TRNA (Glu) => AMP + L-Glutamyl-tRNA(Glu) + Diphosphate | cytosol | - | k141_51_5 | -
Glycine oxidase | Glycine + H2O + O2 => Glyoxylate + Hydrogen peroxide + H+ + Ammonia | cytosol | - | k141_12_32 | -
Glutaredoxin reductase | Glutaredoxin (oxidized) + 2 Reduced glutathione => Glutaredoxin (reduced) + Oxidized glutathione | cytosol | 1.8.4.2 | - | -
Carboxylic acid dissociation | H+ + Bicarbonate <=> Carbonic acid | cytosol | - | none (spontaneous) | -
Histidinol dehydrogenase | L-Histidinol + NAD+ => 2 H+ + L-Histidinal + NADH | cytosol | - | k141_36_35 | -
Histidinal dehydrogenase | H2O + L-Histidinal + NAD+ => H+ + L-Histidine + NADH | cytosol | - | k141_36_35 | -
2C-methyl-D-erythritol 2,4 cyclodiphosphate dehydratase (FRDX) | 2-C-methyl-D-erythritol 2,4-cyclodiphosphate + 2 Reduced ferredoxin + H+ => 2 Oxidized ferredoxin + 1-hydroxy-2-methyl-2-(E)-butenyl 4-diphosphate + H2O | cytosol | - | k141_21_33 | -
NADH peroxidase | Hydrogen peroxide + H+ + NADH => 2 H2O + NAD+ | cytosol | 1.11.1.1 | k141_55_49 or k141_6_31 or (k141_55_48 and k141_55_49) | -
NADH oxidase | H+ + NADH + O2 => Hydrogen peroxide + NAD+ | cytosol | 1.6.3.1, 1.6.3.3 | k141_6_31 | -
Prenyl transferase | Farnesyl diphosphate + 4 Isopentenyl diphosphate => All-trans-Heptaprenyl diphosphate + 4 Diphosphate | cytosol | - | k141_40_2 | -
L-threonine deaminase | L-Threonine => 2-Oxobutanoate + H+ + Ammonia | cytosol | - | k141_13_2 | -
Tryptophan synthase | C'-(3-Indolyl)-glycerol 3-phosphate => Glyceraldehyde 3-phosphate + Indole | cytosol | - | k141_26_22 and k141_26_23 | -
Tryptophan synthase | Indole + L-Serine <=> H2O + L-Tryptophan | cytosol | - | k141_26_22 and k141_26_23 | -
Aromatic amino acid aminotransferase phenylalanine | Indolepyruvate + L-Phenylalanine <=> Phenylpyruvate + L-Tryptophan | cytosol | - | k141_13_74 | -
Aromatic amino acid aminotransferase phenylalanine | 4-Methyl-2-oxopentanoate + L-Phenylalanine <=> L-Leucine + Phenylpyruvate | cytosol | - | k141_13_74 | -
Aromatic amino acid aminotransferase tryptophan | 4-Methyl-2-oxopentanoate + L-Tryptophan <=> Indolepyruvate + L-Leucine | cytosol | - | k141_13_74 | -
Aromatic amino acid aminotransferase tryptophan | (S)-3-Methyl-2-oxopentanoate + L-Tryptophan <=> L-Isoleucine + Indolepyruvate | cytosol | - | k141_13_74 | -
Aromatic amino acid aminotransferase phenylalanine | (S)-3-Methyl-2-oxopentanoate + L-Phenylalanine <=> L-Isoleucine + Phenylpyruvate | cytosol | - | k141_13_74 | -
Aromatic amino acid aminotransferase tyrosine | (S)-3-Methyl-2-oxopentanoate + L-Tyrosine <=> 3-(4-Hydroxyphenyl)pyruvate + L-Isoleucine | cytosol | - | k141_13_74 | -
Aromatic amino acid aminotransferase tyrosine | 4-Methyl-2-oxopentanoate + L-Tyrosine <=> 3-(4-Hydroxyphenyl)pyruvate + L-Leucine | cytosol | - | k141_13_74 | -
Aromatic amino acid aminotransferase tyrosine | Phenylpyruvate + L-Tyrosine <=> 3-(4-Hydroxyphenyl)pyruvate + L-Phenylalanine | cytosol | - | k141_13_74 | -
Aromatic amino acid aminotransferase tyrosine | Indolepyruvate + L-Tyrosine <=> 3-(4-Hydroxyphenyl)pyruvate + L-Tryptophan | cytosol | - | k141_13_74 | -
L-phenylalanine oxidoreductase (decarboxylating) | O2 + L-Phenylalanine => CO2 + H2O + 2 Phenylacetamide | cytosol | - | - | -
Amidase | H2O + 2 Phenylacetamide => H+ + Ammonia + Phenylacetic acid | cytosol | - | k141_0_66 | -

Genes: k141_44_106, k141_0_185, k141_0_186, k141_21_16, k141_8_46, k141_8_47, k141_0_66, k141_32_9, k141_55_26, k141_9_6, k141_14_52, k141_46_43, k141_53_24, k141_53_19, k141_8_21, k141_45_52, k141_12_11, k141_51_5, k141_12_32, k141_36_35, k141_21_33, k141_55_49, k141_6_31, k141_55_48, k141_40_2, k141_13_2, k141_26_22, k141_26_23, k141_13_74